One subsystem of soybeangeorge (diCenzo-Lab/011_2023_Soybean_FBA), a genome-scale metabolic model of an organism or community that the file does not name: 5 reactions and 28 genes.
The model file names no subsystems; reactions are grouped by the subsystem or pathway that their identifiers have in BiGG, VMH, KEGG or MetaCyc, so a group may be only a fragment of its pathway.

- oxygen + 2-oxoglutarate + gibberellin A53 -> CO2 + succinate + gibberellin44 (open lactone form) in the cytosol. (gibberellin-44),2-oxoglutarate:oxygen oxidoreductase, encoded by GN7V-52454 or GN7V-45603 or GN7V-61553 or GN7V-59670 or GN7V-41564 or GN7V-44078 or GN7V-49821 or GN7V-61705 or GN7V-48236 or GN7V-42368 or GN7V-55435.
- H+ + oxygen + 2-oxoglutarate + gibberellin44 (open lactone form) -> CO2 + succinate + H2O + gibberellin A38 in the cytosol. RXN-6524, no gene assigned.
- oxygen + 2-oxoglutarate + gibberellin44 (open lactone form) -> CO2 + succinate + H2O + gibberellin A19 in the cytosol. (Gibberellin-44),2-oxoglutarate:oxygen oxidoreductase, encoded by GN7V-52454 or GN7V-45603 or GN7V-61553 or GN7V-59670 or GN7V-41564 or GN7V-44078 or GN7V-49821 or GN7V-61705 or GN7V-48236 or GN7V-42368 or GN7V-55435.
- oxygen + 2-oxoglutarate + gibberellin A19 -> H+ + CO2 + succinate + gibberellin A17 in the cytosol. RXN1F-101, no gene assigned.
- oxygen + 2-oxoglutarate + gibberellin A20 -> CO2 + succinate + gibberellin A1 in the cytosol. (Gibberellin-20),2-oxoglutarate:oxygen oxidoreductase, encoded by GN7V-45953 or GN7V-51559 or GN7V-64159 or GN7V-45328 or GN7V-48757 or GN7V-48243 or GN7V-48241 or GN7V-47640 or GN7V-46694 or GN7V-44796 or GN7V-50445 or GN7V-60211 or GN7V-40938 or GN7V-65267 or GN7V-65384 or GN7V-46811 or GN7V-47462.

Subsystem: gibberellin biosynthesis III (early C-13 hydroxylation)